One subsystem of KBase model GCF_000294775.2, a genome-scale metabolic model of Cytobacillus oceanisediminis 2691: 47 reactions and 75 genes.
The model file names no subsystems; reactions are grouped by the subsystem or pathway that their identifiers have in BiGG, VMH, KEGG or MetaCyc, so a group may be only a fragment of its pathway.

1. D-galactose transport via ABC system
   H2O [cytosol] + ATP [cytosol] + Galactose [extracellular space] => ADP [cytosol] + Phosphate [cytosol] + H+ [cytosol] + Galactose [cytosol]
   Genes: A361_RS03150

2. D-xylose transport via ABC system
   H2O [cytosol] + ATP [cytosol] + Xylose [extracellular space] => ADP [cytosol] + Phosphate [cytosol] + H+ [cytosol] + Xylose [cytosol]
   Genes: A361_RS03180

3. D-xylose transport in via proton symport
   H+ [extracellular space] + Xylose [extracellular space] <=> H+ [cytosol] + Xylose [cytosol]
   Genes: A361_RS14460

4. Cob(1)alamin transport via ABC system, EC 3.6.3.33
   H2O [cytosol] + ATP [cytosol] + Cbl [extracellular space] => ADP [cytosol] + Phosphate [cytosol] + H+ [cytosol] + Cbl [cytosol]
   Genes: A361_RS15070 and A361_RS15075 and A361_RS01285 and A361_RS15080 and A361_RS01290 and A361_RS23680

5. D-glucosamine transport via PEP:Pyr PTS
   Phosphoenolpyruvate [cytosol] + GLUM [extracellular space] <=> Pyruvate [cytosol] + D-Glucosamine phosphate [cytosol]
   Genes: A361_RS08605

6. D-fructose transport via PEP:Pyr PTS
   Phosphoenolpyruvate [cytosol] + D-Fructose [extracellular space] <=> Pyruvate [cytosol] + D-fructose-1-phosphate [cytosol]
   Genes: A361_RS08605 and A361_RS18225

7. mannitol transport via PEP:Pyr PTS
   Phosphoenolpyruvate [cytosol] + D-Mannitol [extracellular space] <=> Pyruvate [cytosol] + D-mannitol-1-phosphate [cytosol]
   Genes: A361_RS08605 and A361_RS14750

8. maltose transport via PEP:Pyr PTS
   Phosphoenolpyruvate [cytosol] + Maltose [extracellular space] <=> Pyruvate [cytosol] + maltose-6-phosphate [cytosol]
   Genes: A361_RS08605 and A361_RS08025

9. sucrose transport via PEP:Pyr PTS
   Phosphoenolpyruvate [cytosol] + Sucrose [extracellular space] <=> Pyruvate [cytosol] + 6-Phosphosucrose [cytosol]
   Genes: A361_RS08605 and A361_RS26590 and A361_RS16000

10. Galactitol transport via PEP:Pyr PTS
   Phosphoenolpyruvate [cytosol] + Dulcose [extracellular space] <=> Pyruvate [cytosol] + Galactitol 1-phosphate [cytosol]
   Genes: A361_RS08605

11. N-Acetyl-D-glucosamine transport via PEP:Pyr PTS
   Phosphoenolpyruvate [cytosol] + N-Acetyl-D-glucosamine [extracellular space] <=> Pyruvate [cytosol] + N-Acetyl-D-glucosamine 6-phosphate [cytosol]
   Genes: A361_RS14075 and A361_RS17955 and A361_RS08605

12. arbutin transport via PEP:Pyr PTS
   Phosphoenolpyruvate [cytosol] + Ursin [extracellular space] <=> Pyruvate [cytosol] + Arbutin-6P [cytosol]
   Genes: A361_RS08605

13. D-sorbitol transport via PEP:Pyr PTS
   Phosphoenolpyruvate [cytosol] + Sorbitol [extracellular space] <=> Pyruvate [cytosol] + Sorbitol 6-phosphate [cytosol]
   Genes: A361_RS08605

14. D-mannose transport via PEP:Pyr PTS
   Phosphoenolpyruvate [cytosol] + D-Mannose [extracellular space] <=> Pyruvate [cytosol] + D-mannose-6-phosphate [cytosol]
   Genes: A361_RS11255 or A361_RS08605

15. D-glucose transport via PEP:Pyr PTS
   D-Glucose [extracellular space] + Phosphoenolpyruvate [cytosol] <=> Pyruvate [cytosol] + D-glucose-6-phosphate [cytosol]
   Genes: (A361_RS01820 and A361_RS18735) or (A361_RS01820 and A361_RS18735 and A361_RS08605) or A361_RS08025

16. trehalose transport via PEP:Pyr PTS
   Phosphoenolpyruvate [cytosol] + TRHL [extracellular space] <=> Pyruvate [cytosol] + Trehalose 6-phosphate [cytosol]
   Genes: A361_RS08230 and A361_RS08605

17. ATP phosphohydrolase (glycerol-3-phosphate-importing), EC 3.6.3.20, 7.6.2.j
   H2O [cytosol] + ATP [cytosol] + Glycerol-3-phosphate [extracellular space] => ADP [cytosol] + Phosphate [cytosol] + H+ [cytosol] + Glycerol-3-phosphate [cytosol]
   Genes: A361_RS08170

18. Na+/glutamate symport
   L-Glutamate [extracellular space] + Na+ [extracellular space] <=> L-Glutamate [cytosol] + Na+ [cytosol]
   Genes: (A361_RS27715 and A361_RS03510 and A361_RS17295 and A361_RS01380) or A361_RS16450

19. nonpolar-amino-acid-transporting ATPase, EC 3.6.3.22
   H2O [cytosol] + ATP [cytosol] + L-Leucine [extracellular space] => ADP [cytosol] + Phosphate [cytosol] + H+ [cytosol] + L-Leucine [cytosol]
   Genes: (A361_RS17750 and A361_RS06020) or A361_RS06000 or (A361_RS06010 and A361_RS17760) or (A361_RS06015 and A361_RS17775) or (A361_RS17765 and A361_RS06005)

20. D-gluconate transport via proton symport, reversible
   H+ [extracellular space] + GLCN [extracellular space] <=> H+ [cytosol] + GLCN [cytosol]
   Genes: A361_RS26625

21. arginine/ornithine antiporter
   L-Arginine [extracellular space] + Ornithine [cytosol] <=> L-Arginine [cytosol] + Ornithine [extracellular space]
   Genes: A361_RS20945 and A361_RS24440 and A361_RS08415

22. nonpolar-amino-acid-transporting ATPase, EC 3.6.3.22
   H2O [cytosol] + ATP [cytosol] + L-Methionine [extracellular space] => ADP [cytosol] + Phosphate [cytosol] + L-Methionine [cytosol] + H+ [cytosol]
   Genes: A361_RS24500 and A361_RS23895 and A361_RS23900 and A361_RS24495

23. succinate transport via proton symport (2 H)
   Succinate [extracellular space] + 2 H+ [extracellular space] <=> Succinate [cytosol] + 2 H+ [cytosol]
   Genes: A361_RS04895

24. 2-dehydro-3-deoxy-D-gluconate transport via proton symport, reversible
   H+ [extracellular space] + 2-keto-3-deoxygluconate [extracellular space] <=> H+ [cytosol] + 2-keto-3-deoxygluconate [cytosol]
   Genes: A361_RS14195

25. spermidine transport via ABC system, EC 3.6.3.31
   H2O [cytosol] + ATP [cytosol] + Spermidine [extracellular space] => ADP [cytosol] + Phosphate [cytosol] + H+ [cytosol] + Spermidine [cytosol]
   Genes: A361_RS14715 and A361_RS13225 and A361_RS25175 and A361_RS13240 and A361_RS13230 and A361_RS13235 and A361_RS14720

26. Pantothenate sodium symporter
   PAN [extracellular space] + Na+ [extracellular space] <=> PAN [cytosol] + Na+ [cytosol]
   Genes: A361_RS05475 and A361_RS16015

27. D-methionine transport via ABC system, EC 7.4.2.j
   H2O [cytosol] + ATP [cytosol] + D-Methionine [extracellular space] => ADP [cytosol] + Phosphate [cytosol] + H+ [cytosol] + D-Methionine [cytosol]
   Genes: A361_RS24500 and A361_RS23895 and A361_RS23900 and A361_RS24495

28. putrescine transport via ABC system, EC 3.6.3.31
   H2O [cytosol] + ATP [cytosol] + Putrescine [extracellular space] => ADP [cytosol] + Phosphate [cytosol] + H+ [cytosol] + Putrescine [cytosol]
   Genes: A361_RS14715 and A361_RS13225 and A361_RS25175 and A361_RS13240 and A361_RS13230 and A361_RS13235 and A361_RS14720

29. 3-phenylpropionate transport via proton symport, reversible
   H+ [extracellular space] + Phenylpropanoate [extracellular space] <=> H+ [cytosol] + Phenylpropanoate [cytosol]
   Genes: A361_RS26730

30. L-arabinose transport via ABC system
   H2O [cytosol] + ATP [cytosol] + L-Arabinose [extracellular space] => ADP [cytosol] + Phosphate [cytosol] + H+ [cytosol] + L-Arabinose [cytosol]
   Genes: (A361_RS06330 and A361_RS06335 and A361_RS06325) or A361_RS06790 or A361_RS03155 or A361_RS03160

31. ATP phosphohydrolase (disaccharide-importing), EC 3.6.3.18
   H2O [cytosol] + ATP [cytosol] + Amylotriose [extracellular space] => ADP [cytosol] + Phosphate [cytosol] + H+ [cytosol] + Amylotriose [cytosol]
   Genes: A361_RS07290 and A361_RS07280 and A361_RS07285

32. Fumarate transport via proton symport (2 H)
   2 H+ [extracellular space] + Fumarate [extracellular space] <=> 2 H+ [cytosol] + Fumarate [cytosol]
   Genes: A361_RS04895

33. Maltose-ABC transport, EC 3.6.3.18, 3.6.3.19, 3.A.1.1.-
   H2O [cytosol] + ATP [cytosol] + Maltose [extracellular space] => ADP [cytosol] + Phosphate [cytosol] + H+ [cytosol] + Maltose [cytosol]
   Genes: (A361_RS06330 and A361_RS06335 and A361_RS06325) or A361_RS06790 or (A361_RS07290 and A361_RS07280 and A361_RS07285)

34. acetoacetate transport via proton symport
   H+ [extracellular space] + Acetoacetate [extracellular space] <=> H+ [cytosol] + Acetoacetate [cytosol]
   Genes: A361_RS26390 and A361_RS05500

35. Butyrate transport via proton symport, reversible
   H+ [extracellular space] + Butyrate [extracellular space] <=> H+ [cytosol] + Butyrate [cytosol]
   Genes: A361_RS26390 and A361_RS05500

36. Glycine betaine transport via ABC system, EC 3.A.1.12.-
   H2O [cytosol] + ATP [cytosol] + BET [extracellular space] => ADP [cytosol] + Phosphate [cytosol] + H+ [cytosol] + BET [cytosol]
   Genes: A361_RS11375 or A361_RS11380 or A361_RS11375

37. Malate transport via proton symport (2 H)
   2 H+ [extracellular space] + L-Malate [extracellular space] <=> 2 H+ [cytosol] + L-Malate [cytosol]
   Genes: A361_RS04895

38. nonpolar-amino-acid-transporting ATPase, EC 3.6.3.22
   H2O [cytosol] + ATP [cytosol] + L-Proline [extracellular space] => ADP [cytosol] + Phosphate [cytosol] + H+ [cytosol] + L-Proline [cytosol]
   Genes: A361_RS11380

39. monosaccharide-transporting ATPase, EC 3.6.3.17
   H2O [cytosol] + ATP [cytosol] + D-Ribose [extracellular space] => ADP [cytosol] + Phosphate [cytosol] + H+ [cytosol] + D-Ribose [cytosol]
   Genes: A361_RS26655 and A361_RS26660

40. Crotono-betaine ABC transport
   H2O [cytosol] + ATP [cytosol] + crotonobetaine [extracellular space] => ADP [cytosol] + Phosphate [cytosol] + H+ [cytosol] + crotonobetaine [cytosol]
   Genes: A361_RS11375

41. maltohexaose transport via ABC system
   H2O [cytosol] + ATP [cytosol] + Maltohexaose [extracellular space] => ADP [cytosol] + Phosphate [cytosol] + H+ [cytosol] + Maltohexaose [cytosol]
   Genes: A361_RS07285 or A361_RS07290 or A361_RS07280

42. nonpolar-amino-acid-transporting ATPase, EC 3.6.3.22
   H2O [cytosol] + ATP [cytosol] + L-Isoleucine [extracellular space] => ADP [cytosol] + Phosphate [cytosol] + H+ [cytosol] + L-Isoleucine [cytosol]
   Genes: (A361_RS17750 and A361_RS06020) or A361_RS06000 or (A361_RS06010 and A361_RS17760) or (A361_RS06015 and A361_RS17775) or (A361_RS17765 and A361_RS06005)

43. Aspartate transport via proton symport (2 H)
   L-Aspartate [extracellular space] + 2 H+ [extracellular space] <=> L-Aspartate [cytosol] + 2 H+ [cytosol]
   Genes: A361_RS04895

44. ATP phosphohydrolase (polar-amino-acid-importing), EC 3.6.3.21, 7.4.2.1
   H2O [cytosol] + ATP [cytosol] + L-Glutamine [extracellular space] => ADP [cytosol] + Phosphate [cytosol] + L-Glutamine [cytosol] + H+ [cytosol]
   Genes: A361_RS20055

45. nonpolar-amino-acid-transporting ATPase, EC 3.6.3.22
   H2O [cytosol] + ATP [cytosol] + L-Valine [extracellular space] => ADP [cytosol] + Phosphate [cytosol] + H+ [cytosol] + L-Valine [cytosol]
   Genes: (A361_RS17750 and A361_RS06020) or A361_RS06000 or (A361_RS06010 and A361_RS17760) or (A361_RS06015 and A361_RS17775) or (A361_RS17765 and A361_RS06005)

46. thiamine transport via ABC system, EC 7.6.2.p
   H2O [cytosol] + ATP [cytosol] + Thiamin [extracellular space] => ADP [cytosol] + Phosphate [cytosol] + H+ [cytosol] + Thiamin [cytosol]
   Genes: A361_RS06860 and A361_RS06855 and A361_RS06870

47. D-Glucose-ABC transport, EC 7.5.2.-
   H2O [cytosol] + ATP [cytosol] + D-Glucose [extracellular space] => ADP [cytosol] + Phosphate [cytosol] + D-Glucose [cytosol] + H+ [cytosol]
   Genes: (A361_RS06330 and A361_RS06335 and A361_RS06325) or A361_RS06790

Subsystem: Transport, Inner Membrane